One subsystem of AGORA2 Bacillus cereus BAG1X2 2, a genome-scale metabolic model of Bacillus cereus BAG1X2 2, version 2.01: 4 reactions and 4 genes.

reaction | equation | compartment | EC | gene rule | PMID
2-Isopentenyl-diphosphate:ATP delta2-isopentenyltransferase | ATP + Dimethylallyl diphosphate + H+ ⇌ Isopentenyladenosine-5-triphosphate + Diphosphate | cytosol | - | ICK_RS33795 or WP_016079503.1 | -
O-Acetyl-L-serine acetate-lyase (adding N6-substituted adenine) | O-Acetyl-L-serine + trans-Zeatin ⇌ Acetate + H+ + Lupinate | cytosol | - | WP_016080050.1 | -
2-Isopentenyl-diphosphate:ADP delta2-isopentenyltransferase | ADP + Dimethylallyl diphosphate + H+ ⇌ Isopnetenyladenosine-5-diphosphate + Diphosphate | cytosol | - | WP_016079503.1 or ICK_RS33795 | -
Thiazole tautomerase (TenI) | 2-[(2R,5Z)-2-Carboxy-4-methylthiazol-5(2H)-ylidene]ethyl phosphate ⇌ 4-Methyl-5-[2-(phosphonooxy)ethyl]-1,3-thiazole-2-carboxylate | cytosol | - | 1053174.3.4859_3.peg | -

Genes: ICK_RS33795, WP_016079503.1, WP_016080050.1, 1053174.3.4859_3.peg

Subsystem: Zeatin biosynthesis